Cardiolipin Biosynthesis CL(18:0/18:4(6Z,9Z,12Z,15Z)/18:4(6Z,9Z,12Z,15Z)/22:5(4Z,7Z,10Z,13Z,16Z)) (SMP0290265)

Organism: Mus musculus
Category: Metabolite Pathway / Metabolic

Summary
Cardiolipin (CL) is an important component of the inner mitochondrial membrane where it constitutes about 20% of the total lipid composition. It is essential for the optimal function of numerous enzymes that are involved in mitochondrial energy metabolism (Wikipedia). Cardiolipin biosynthesis occurs mainly in the mitochondria, but there also exists an alternative synthesis route for CDP-diacylglycerol that takes place in the endoplasmic reticulum. This second route may supplement this pathway. All membrane-localized enzymes are coloured dark green in the image. First, dihydroxyacetone phosphate (or glycerone phosphate) from glycolysis is used by the cytosolic enzyme glycerol-3-phosphate dehydrogenase [NAD(+)] to synthesize sn-glycerol 3-phosphate. Second, the mitochondrial outer membrane enzyme glycerol-3-phosphate acyltransferase esterifies an acyl-group to the sn-1 position of sn-glycerol 3-phosphate to form 1-acyl-sn-glycerol 3-phosphate (lysophosphatidic acid or LPA). Third, the enzyme 1-acyl-sn-glycerol-3-phosphate acyltransferase converts LPA into phosphatidic acid (PA or 1,2-diacyl-sn-glycerol 3-phosphate) by esterifying an acyl-group to the sn-2 position of the glycerol backbone. PA is then transferred to the inner mitochondrial membrane to continue cardiolipin synthesis. Fourth, magnesium-dependent phosphatidate cytidylyltransferase catalyzes the conversion of PA into CDP-diacylglycerol. Fifth, CDP-diacylglycerol--glycerol-3-phosphate 3-phosphatidyltransferase synthesizes phosphatidylglycerophosphate (PGP). Sixth, phosphatidylglycerophosphatase and protein-tyrosine phosphatase dephosphorylates PGP to form phosphatidylglycerol (PG). Last, cardiolipin synthase catalyzes the synthesis of cardiolipin by transferring a phosphatidyl group from a second CDP-diacylglycerol to PG. It requires a divalent metal cation cofactor.

Proteins
Glycerol-3-phosphate dehydrogenase [NAD(+)], cytoplasmic (Gpd1, P13707); Glycerol-3-phosphate dehydrogenase [NAD(+)], cytoplasmic (Gpd1, Q5DTS5); 1-Acyl-sn-glycerol-3-phosphate acyltransferase epsilon (Agpat5, Q9D1E8); 1-acyl-sn-glycerol-3-phosphate acyltransferase epsilon (Agpat5, Q8CGN6); Phosphatidate cytidylyltransferase 2 (Cds2, Q99L43); Phosphatidate cytidylyltransferase 2 (Cds2, Q6NSU1); CDP-diacylglycerol--glycerol-3-phosphate 3-phosphatidyltransferase, mitochondrial (Pgs1, Q8BHF7); CDP-diacylglycerol--glycerol-3-phosphate 3-phosphatidyltransferase, mitochondrial (Pgs1, Q8R4R7); Phosphatidylglycerophosphatase and protein-tyrosine phosphatase 1 (Ptpmt1, Q66GT5); Phosphatidylglycerophosphatase and protein-tyrosine phosphatase 1 (Ptpmt1, Q9D622); Glycerol-3-phosphate acyltransferase; Cardiolipin synthase

Genes in the diagram
Gpam, Crls1

Metabolites
Coenzyme A; Cytidine monophosphate; Cytidine triphosphate; Dihydroxyacetone phosphate; Glycerol 3-phosphate; Heptadecanoyl-CoA; Hydrogen Ion; LysoPA(18:0/0:0); NAD; NADH; PA(18:0/18:4(6Z,9Z,12Z,15Z)); PG(16:0/16:0); Phosphate; Pyrophosphate; Stearidonoyl-CoA; Water

Reactions among these elements
1. Dihydroxyacetone phosphate + NADH => Glycerol 3-phosphate + NAD; enzyme: Glycerol-3-phosphate dehydrogenase [NAD(+)], cytoplasmic (Gpd1)
2. LysoPA(18:0/0:0) + Stearidonoyl-CoA => Coenzyme A + PA(18:0/18:4(6Z,9Z,12Z,15Z)); enzyme: 1-Acyl-sn-glycerol-3-phosphate acyltransferase epsilon

References
PMID 3027100, PMID 3755721, PMID 3015943, PMID 1721057, PMID 16682971, PMID 16141072